A KEGG organism pathway
Organism: Streptococcus gallolyticus UCN34 (Prokaryotes > Bacteria > Bacilli > Streptococcus)
The steps and any description are KEGG's general ones. This genome's genes are matched to them by orthology.

[Reactions]
* Hydrogen sulfide => L-Cysteine. O-Acetyl-L-serine + Hydrogen sulfide <=> L-Cysteine + Acetate (R00897, EC 2.5.1.47). Catalysed by cysteine synthase: cysK (GALLO_0500).

This pathway is Sulfur cycle - Streptococcus gallolyticus UCN34.
KEGG pathway sga01320
Class: Pathway map

[Modules complete in this genome]
* Cysteine biosynthesis, serine => cysteine (M00021)
